iAI558 (Fxe/biomodels): Exchange
Organism: an organism or community that the file does not name
60 reactions.

reaction | equation | compartment | EC | gene rule | PMID
Moorella_biomass | 55 H2O + 55 Adenosine-5'-triphosphate + 0.2795 L-Glutamate + 0.0006 Nicotinamideadeninedinucleotidephosphate-reduced + 0.1469 L-Glutamine + 0.0133 Adenosine-5'-phosphate + 0.0291 Uridine-triphosphate + 0.0925 L-Methionine + 0.1807 L-Serine + 0.0006 Guanosine-diphosphate + 0.0369 GTP + 0.0015 Guanylic-acid + 0.187 Aspartic acid + 0.4288 L-Alanine + 0.1785 Lysine + 0.0029 Cytidylic-acid + 0.0007 Cytidine-diphosphate + 0.284 L-Arginine + 0.0368 Cytidine-triphosphate + 0.126 L-Asparagine + 0.0468 L-Tryptophan + 0.1417 L-Phenylalanine + 0.1257 L-Tyrosine + 0.0439 L-Cysteine + 0.3541 Glycine + 0.001 10-Formyltetrahydrofolate + 0.4644 L-Leucine + 0.0199 Deoxyadenosine-triphosphate + 0.0723 L-Histidine + 0.3163 L-Valine + 0.2071 L-Proline + 0.2068 L-Threonine + 0.015 Deoxyguanosine-triphosphate + 0.0199 Deoxythymidine triphosphate + 0.25 L-Isoleucine + 0.015 2'-Deoxycytidine-5'-triphosphate + 0.0034 Iron(3+) + 0.7063 Potassium + 0.1017 Magnesium + 0.0008 Menaquinone-8 + 0.001 Pyridoxal 5'-phosphate + 0.001 Riboflavin + 0.001 5-10-Methylenetetrahydrofolate + 0.001 5-Methyltetrahydrofolate + 0.001 Succinyl-coenzyme A + 0.000279 Acetyl-coenzyme A + 0.000167 CoenzymeA + 0.001 Funacomide + 0.0462 Nicotinamideadeninedinucleotide + 0.0027 Nicotinamideadeninedinucleotidephosphate + 0.0032 Calcium + 0.011 diglucosyl-1,2 diacylglycerol + 0.0084 monoglucosyl-1,2 diacylglycerol + 0.0066 triglucosyl-1,2 diacylglycerol + 0.0177 phosphatidylglycerol + 0.0005 Cardiolipin (cdlp_MT) + 0.0022 lysylphophatidylglycerol + 0.0562 phosphatidylethanolamine + 0.0007 lipoteichoic acid (n=24), linked, glucose substituted + 0.0006 lipoteichoic acid (n=24), linked, N-acetyl-D-glucosamine + 0.0018 lipoteichoic acid (n=24), linked, D-alanine substituted + 0.0015 lipoteichoic acid (n=24), linked, unsubstituted + 0.0036 glycerol teichoic acid (n=45), unlinked, unsubstituted + 0.0023 glycerol teichoic acid (n=45), unlinked, D-ala substituted + 0.0018 glycerol teichoic acid (n=45), unlinked, glucose substituted + 0.0031 minor teichoic acid (acetylgalactosamine glucose phosphate n=30) + 0.1018 Peptidoglycan subunit => 0.0009 Pyrophosphate + 55 Orthophosphoric-acid + 55 H+ + 55 Adenosine-5'-diphosphate | cytoplasm | - | - | -
Boundary reactions, extracellular, leaves the system: Glucose; D-Fructose; Xylose; Carbon-monoxide; Methanol; Acetate; Proton; 3-(N-morpholino)propanesulfonate; methanesulfonate; Nitrite; Nitrate; butanesulfonate; ethanesulfonate; Cob(I)alamin; Cob(II)alamin; Cob(III)alamin; D-Galactaric-acid; D-Glucosaccharic-acid; L-Glycerol-1-phosphate; Hydroxyacetic-acid; hexanesulfonate; Hypoxanthine; Isethionate; Lactate; 2-Amino-3-sulfopropionic-acid; D-2-Amino-4-(methylthio)butyric-acid; L-Methionine-S-oxide; L-methionine-R-oxide; D-Ribose; Sulfoacetic-acid; Aminoethylsulfonic-acid; Xanthene; Formate.
Boundary reactions, extracellular, both ways: Nicotinate; Carbon-dioxide; Hydrogen; Calcium; Cadmium; Chloride; Cobalt; Copper; Iron(2+); Iron(3+); Water; Hydrogen Sulfide; Mercuric-ion; Potassium; Magnesium; Manganese; Molybdate-H2MoO4; Sodium; Ammonium; Lead; Orthophosphoric-acid; Pyrophosphate; Sulfate; Zinc; Biotine; N-(3-Aminopropyl)-1,4-butane-diamine.